Histidine metabolism in Salmonella enterica subsp enterica serovar Montevideo str ATCC BAA710
Subsystem of AGORA2 Salmonella enterica subsp enterica serovar Montevideo str ATCC BAA710, a genome-scale metabolic model of Salmonella enterica subsp enterica serovar Montevideo str ATCC BAA710, version 2.01. It holds 17 reactions and 14 genes.

- ATP + 5-Phospho-alpha-D-ribose 1-diphosphate => Diphosphate + 1-(5-Phosphoribosyl)-ATP in the cytosol. ATP phosphoribosyltransferase (EC 2.4.2.17), encoded by 749953.3.639_1.peg. MetaNetX MNXR68424.
- H2O + 1-(5-Phosphoribosyl)-ATP => H+ + Diphosphate + 1-(5-Phosphoribosyl)-AMP in the cytosol. phosphoribosyl-ATP pyrophosphatase (EC 3.6.1.31), encoded by 749953.3.646_5_4.peg. MetaNetX MNXR4426.
- H2O + 1-(5-Phosphoribosyl)-AMP => 1-(5-Phosphoribosyl)-5-[(5-phosphoribosylamino)methylideneamino]imidazole-4-carboxamide in the cytosol. phosphoribosyl-AMP cyclohydrolase (EC 3.5.4.19), encoded by 749953.3.646_5_4.peg. MetaNetX MNXR4424.
- 1-(5-Phosphoribosyl)-5-[(5-phosphoribosylamino)methylideneamino]imidazole-4-carboxamide <=> 5-[(5-phospho-1-deoxyribulos-1-ylamino)methylideneamino]-1-(5-phosphoribosyl)imidazole-4-carboxamide in the cytosol. 1-(5-phosphoribosyl)-5-[(5-phosphoribosylamino)methylideneamino)imidazole-4-carboxamide isomerase (EC 5.3.1.16), encoded by 749953.3.644_6.peg. MetaNetX MNXR4439.
- L-glutamine + 5-[(5-phospho-1-deoxyribulos-1-ylamino)methylideneamino]-1-(5-phosphoribosyl)imidazole-4-carboxamide => 5-Amino-1-(5-Phospho-D-ribosyl)imidazole-4-carboxamide + D-erythro-1-(Imidazol-4-yl)glycerol 3-phosphate + L-glutamate + H+ in the cytosol. Imidazole-glycerol-3-phosphate synthase (EC 2.4.2.-), encoded by 749953.3.643_7.peg. MetaNetX MNXR31741.
- D-erythro-1-(Imidazol-4-yl)glycerol 3-phosphate => H2O + 3-(Imidazol-4-yl)-2-oxopropyl phosphate in the cytosol. imidazoleglycerol-phosphate dehydratase (EC 4.2.1.19), encoded by 749953.3.642_11_8.peg. MetaNetX MNXR3090.
- 2-Oxoglutarate + L-Histidinol phosphate <=> L-glutamate + 3-(Imidazol-4-yl)-2-oxopropyl phosphate in the cytosol. Histidinol-phosphate aminotransferase (EC 2.6.1.9), encoded by 749953.3.641_9.peg. MetaNetX MNXR31722.
- H2O + L-Histidinol phosphate => L-Histidinol + phosphate in the cytosol. histidinol-phosphatase (EC 3.1.3.15), encoded by 749953.3.642_11_8.peg. MetaNetX MNXR2969.
- H2O + L-Histidinol + 2 NAD+ => 3 H+ + L-histidine + 2 NADH in the cytosol. histidinol dehydrogenase (EC 1.1.1.23), encoded by 749953.3.640_15.peg. MetaNetX MNXR2968.
- L-histidine => Ammonium + Urocanate in the cytosol. Histidase (EC 4.3.1.3), encoded by SEEM710_RS40410. MetaNetX MNXR83116.
- H2O + Urocanate => 4-Imidazolone-5-propanoate in the cytosol. Urocanase (EC 4.2.1.49), encoded by SEEM710_RS40405. KEGG R02914; MetaNetX MNXR105150.
- 4-Imidazolone-5-propanoate + H2O => N-Formimidoyl-L-glutamate + H+ in the cytosol. Imidazolonepropionase (EC 3.5.2.7), encoded by SEEM710_RS40390. Rhea 23663; KEGG R02288; MetaNetX MNXR100896.
- N-Formimidoyl-L-glutamate + H2O + H+ => Formamide + L-glutamate in the cytosol. formimidoylglutamase (EC 3.5.3.8), encoded by SEEM710_RS40395. MetaNetX MNXR33152.
- L-Histidinol + NAD+ <=> H+ + L-Histidinal + NADH in the cytosol. L-histidinol:NAD+ oxidoreductase, encoded by SEEM710_RS26175. MetaNetX MNXR58251.
- H2O + L-Histidinal + NAD+ => 2 H+ + L-histidine + NADH in the cytosol. L-histidinal:NAD+ oxidoreductase, encoded by SEEM710_RS26175. MetaNetX MNXR59227.
- H2O + imidazole-4-acetaldehyde + NAD+ => 2 H+ + imidazol-4-ylacetate + NADH in the cytosol. Imidazole Acetaldeyde Dehydrogenase (EC 1.2.1.3), encoded by SEEM710_RS30470. Rhea 31062; KEGG R04065; MetaNetX MNXR95745.
- H2O + Indole-3-acetamide => indole-3-acetate + Ammonium in the cytosol. iad[c] amidohydrolase (EC 3.5.1.4), encoded by SEEM710_RS37270. MetaNetX MNXR81679.

Genes: 749953.3.639_1.peg, SEEM710_RS40395, SEEM710_RS40410, 749953.3.640_15.peg, SEEM710_RS26175, 749953.3.642_11_8.peg, 749953.3.641_9.peg, 749953.3.643_7.peg, SEEM710_RS30470, SEEM710_RS37270, SEEM710_RS40390, 749953.3.646_5_4.peg, 749953.3.644_6.peg, SEEM710_RS40405